# Metabolic pathways - Spirosoma endbachense (part 4 of 9)
KEGG pathway senf01100
Organism: Spirosoma endbachense (Prokaryotes > Bacteria > Bacteroidota > Spirosoma)
Projected from a reference pathway through KEGG orthologs, so not all of it need apply to this organism.

Proline biosynthesis, glutamate => proline (module M00015, complete in this genome)
Step 4: (S)-1-Pyrroline-5-carboxylate <=> L-Proline. Reaction R01251 (GJR95_25265), as in step 3 of module M00972.

UDP-Glc biosynthesis, Glc => UDP-Glc (module M00549, complete in this genome)
Step 1: alpha-D-Glucose <=> alpha-D-Glucose 6-phosphate. Reaction R01786 (GJR95_15930, GJR95_22370, GJR95_25580, GJR95_28775, GJR95_37280, GJR95_37305), as in step 1 of module M00001.
Step 2: alpha-D-Glucose 6-phosphate <=> D-Glucose 1-phosphate. D-Glucose 1-phosphate <=> alpha-D-Glucose 6-phosphate (R00959, EC 5.4.2.2). Catalysed by phosphoglucomutase: GJR95_19765.
Step 3: D-Glucose 1-phosphate <=> UDP-glucose. UTP + D-Glucose 1-phosphate <=> Diphosphate + UDP-glucose (R00289, EC 2.7.7.9). Catalysed by UTP--glucose-1-phosphate uridylyltransferase: galU (GJR95_39735).

Phosphatidylcholine (PC) biosynthesis, PE => PC (module M00091, complete in this genome)
Step 1: Phosphatidylethanolamine <=> Phosphatidyl-N-methylethanolamine. S-Adenosyl-L-methionine + Phosphatidylethanolamine <=> S-Adenosyl-L-homocysteine + Phosphatidyl-N-methylethanolamine (R02056, EC 2.1.1.17). Catalysed by phosphatidylethanolamine/phosphatidyl-N-methylethanolamine N-methyltransferase: GJR95_34075.
Step 2: Phosphatidyl-N-methylethanolamine <=> Phosphatidyl-N-dimethylethanolamine. S-Adenosyl-L-methionine + Phosphatidyl-N-methylethanolamine <=> S-Adenosyl-L-homocysteine + Phosphatidyl-N-dimethylethanolamine (R03424, EC 2.1.1.71). Catalysed by phosphatidylethanolamine/phosphatidyl-N-methylethanolamine N-methyltransferase: GJR95_34075.
Step 3: Phosphatidyl-N-dimethylethanolamine <=> Phosphatidylcholine. S-Adenosyl-L-methionine + Phosphatidyl-N-dimethylethanolamine <=> S-Adenosyl-L-homocysteine + Phosphatidylcholine (R01320, EC 2.1.1.71). Catalysed by phosphatidylethanolamine/phosphatidyl-N-methylethanolamine N-methyltransferase: GJR95_34075.

Phosphatidylethanolamine (PE) biosynthesis, PA => PS => PE (module M00093, complete in this genome)
Step 1: Phosphatidate <=> CDP-diacylglycerol. CTP + Phosphatidate <=> Diphosphate + CDP-diacylglycerol (R01799, EC 2.7.7.41). Catalysed by phosphatidate cytidylyltransferase: GJR95_23195.
Step 2: CDP-diacylglycerol <=> Phosphatidylserine. CDP-diacylglycerol + L-Serine <=> CMP + Phosphatidylserine (R01800, EC 2.7.8.8). Catalysed by CDP-diacylglycerol---serine O-phosphatidyltransferase: pssA (GJR95_20450).
Step 3: Phosphatidylserine <=> Phosphatidylethanolamine. Phosphatidylserine <=> Phosphatidylethanolamine + CO2 (R02055, EC 4.1.1.65). Catalysed by phosphatidylserine decarboxylase: GJR95_30420.

GDP-Man biosynthesis, Fru-6P => GDP-Man (module M01000, complete in this genome)
Step 1: D-Fructose 6-phosphate <=> D-Mannose 6-phosphate. D-Mannose 6-phosphate <=> D-Fructose 6-phosphate (R00772, EC 5.3.1.8). Catalysed by mannose-6-phosphate isomerase: GJR95_13240.
Step 2: D-Mannose 6-phosphate <=> D-Mannose 1-phosphate (R01818, EC 5.4.2.8). Catalysed by phosphomannomutase: glmM (GJR95_33440).
Step 3: D-Mannose 1-phosphate <=> GDP-mannose. GTP + D-Mannose 1-phosphate <=> Diphosphate + GDP-mannose (R00885, EC 2.7.7.13). Catalysed by mannose-1-phosphate guanylyltransferase: GJR95_11075.

Cysteine biosynthesis, serine => cysteine (module M00021, complete in this genome)
Step 1: L-Serine <=> O-Acetyl-L-serine. L-Serine + Acetyl-CoA <=> O-Acetyl-L-serine + CoA (R00586, EC 2.3.1.30). Catalysed by serine O-acetyltransferase: GJR95_06980.
Step 2: O-Acetyl-L-serine + Hydrogen sulfide <=> L-Cysteine. O-Acetyl-L-serine + Hydrogen sulfide <=> L-Cysteine + Acetate (R00897, EC 2.5.1.47). Catalysed by cysteine synthase: GJR95_04845, cysK (GJR95_06985), GJR95_14065.

Phosphate acetyltransferase-acetate kinase pathway, acetyl-CoA => acetate (module M00579, complete in this genome)
Step 1: Acetyl-CoA <=> Acetyl phosphate. Acetyl-CoA + Orthophosphate <=> CoA + Acetyl phosphate (R00230, EC 2.3.1.8). Catalysed by phosphate acetyltransferase: GJR95_16890.
Step 2: Acetyl phosphate <=> Acetate. ATP + Acetate <=> ADP + Acetyl phosphate (R00315, EC 2.7.2.1). Catalysed by acetate kinase: GJR95_16885.

GDP-L-Fuc biosynthesis, GDP-Man => GDP-L-Fuc (module M01016, complete in this genome)
Step 1: GDP-mannose <=> GDP-4-dehydro-6-deoxy-D-mannose. GDP-mannose <=> GDP-4-dehydro-6-deoxy-D-mannose + H2O (R00888, EC 4.2.1.47). Catalysed by GDPmannose 4,6-dehydratase: gmd (GJR95_25425), GJR95_38205.
Step 2: GDP-4-dehydro-6-deoxy-D-mannose <=> GDP-L-fucose. GDP-L-fucose + NADP+ <=> GDP-4-dehydro-6-deoxy-D-mannose + NADPH + H+ (R05692, EC 1.1.1.271). Catalysed by GDP-L-fucose synthase: GJR95_27145.

UDP-GlcA/GalA biosynthesis, UDP-Glc => UDP-GlcA => UDP-GalA (module M00999, complete in this genome)
Step 1: UDP-glucose <=> UDP-glucuronate. UDP-glucose + H2O + 2 NAD+ <=> UDP-glucuronate + 2 NADH + 2 H+ (R00286, EC 1.1.1.22). Catalysed by UDPglucose 6-dehydrogenase: GJR95_21255.
Step 2: UDP-glucuronate <=> UDP-D-galacturonate (R01385, EC 5.1.3.6). Catalysed by UDP-glucuronate 4-epimerase: GJR95_15575.

UDP-Galf biosynthesis, UDP-Glc => UDP-Galf (module M01004, complete in this genome)
Step 1: UDP-glucose <=> UDP-alpha-D-galactose (R00291, EC 5.1.3.2). Catalysed by UDP-glucose 4-epimerase: galE (GJR95_04635).
Step 2: UDP-alpha-D-galactose <=> UDP-alpha-D-galactofuranose (R00505, EC 5.4.99.9). Catalysed by UDP-galactopyranose mutase: GJR95_40370.

KDO2-lipid A biosynthesis, Raetz pathway, LpxL-LpxM type (module M00060, partly present)
Step 1: UDP-N-acetyl-alpha-D-glucosamine <=> UDP-3-O-(3-hydroxytetradecanoyl)-N-acetylglucosamine. (3R)-3-Hydroxytetradecanoyl-[acyl-carrier protein] + UDP-N-acetyl-alpha-D-glucosamine <=> Acyl-carrier protein + UDP-3-O-(3-hydroxytetradecanoyl)-N-acetylglucosamine (R04567, EC 2.3.1.129). Catalysed by UDP-N-acetylglucosamine acyltransferase: lpxA (GJR95_14260).
Step 2: UDP-3-O-(3-hydroxytetradecanoyl)-N-acetylglucosamine <=> UDP-3-O-(3-hydroxytetradecanoyl)-D-glucosamine. UDP-3-O-(3-hydroxytetradecanoyl)-N-acetylglucosamine + H2O <=> UDP-3-O-(3-hydroxytetradecanoyl)-D-glucosamine + Acetate (R04587, EC 3.5.1.108). Catalysed by UDP-3-O-[3-hydroxymyristoyl] N-acetylglucosamine deacetylase / 3-hydroxyacyl-[acyl-carrier-protein] dehydratase: GJR95_14265.
Step 3: UDP-3-O-(3-hydroxytetradecanoyl)-D-glucosamine <=> UDP-2,3-bis(3-hydroxytetradecanoyl)glucosamine. UDP-3-O-(3-hydroxytetradecanoyl)-D-glucosamine + (3R)-3-Hydroxytetradecanoyl-[acyl-carrier protein] <=> UDP-2,3-bis(3-hydroxytetradecanoyl)glucosamine + Acyl-carrier protein (R04550, EC 2.3.1.191). Catalysed by UDP-3-O-[3-hydroxymyristoyl] glucosamine N-acyltransferase: lpxD (GJR95_14270).
Step 4: UDP-2,3-bis(3-hydroxytetradecanoyl)glucosamine <=> Lipid X. UDP-2,3-bis(3-hydroxytetradecanoyl)glucosamine + H2O <=> UMP + Lipid X (R04549, EC 3.6.1.54). Catalysed by UDP-2,3-diacylglucosamine hydrolase: GJR95_23155.
Step 5: UDP-2,3-bis(3-hydroxytetradecanoyl)glucosamine + Lipid X <=> Lipid A disaccharide. UDP-2,3-bis(3-hydroxytetradecanoyl)glucosamine + Lipid X <=> UDP + Lipid A disaccharide (R04606, EC 2.4.1.182). Catalysed by lipid-A-disaccharide synthase: lpxB (GJR95_19595).
Step 6: Lipid A disaccharide <=> 2,3,2'3'-Tetrakis(3-hydroxytetradecanoyl)-D-glucosaminyl-1,6-beta-D-glucosamine 1,4'-bisphosphate. ATP + Lipid A disaccharide <=> ADP + 2,3,2'3'-Tetrakis(3-hydroxytetradecanoyl)-D-glucosaminyl-1,6-beta-D-glucosamine 1,4'-bisphosphate (R04657, EC 2.7.1.130). Catalysed by tetraacyldisaccharide 4'-kinase: lpxK (GJR95_30890).
Step 7: 2,3,2'3'-Tetrakis(3-hydroxytetradecanoyl)-D-glucosaminyl-1,6-beta-D-glucosamine 1,4'-bisphosphate <=> 3-Deoxy-D-manno-octulosonyl-lipid IV(A). 2,3,2'3'-Tetrakis(3-hydroxytetradecanoyl)-D-glucosaminyl-1,6-beta-D-glucosamine 1,4'-bisphosphate + CMP-3-deoxy-D-manno-octulosonate <=> 3-Deoxy-D-manno-octulosonyl-lipid IV(A) + CMP (R04658, EC 2.4.99.12). Catalysed by 3-deoxy-D-manno-octulosonic-acid transferase: GJR95_04675.
Step 8: 3-Deoxy-D-manno-octulosonyl-lipid IV(A) <=> KDO2-lipid IVA. 3-Deoxy-D-manno-octulosonyl-lipid IV(A) + CMP-3-deoxy-D-manno-octulosonate <=> KDO2-lipid IVA + CMP (R05074, EC 2.4.99.13). Catalysed by 3-deoxy-D-manno-octulosonic-acid transferase: GJR95_04675.
Step 9: KDO2-lipid IVA <=> Lauroyl-KDO2-lipid IV(A). Dodecanoyl-[acyl-carrier protein] + KDO2-lipid IVA <=> Lauroyl-KDO2-lipid IV(A) + Acyl-carrier protein (R05146, EC 2.3.1.241). Catalysed by Kdo2-lipid IVA lauroyltransferase/acyltransferase: GJR95_31555.
Step 10: Lauroyl-KDO2-lipid IV(A) <=> KDO2-lipid A. Reaction R05075. No gene is listed for this step.

Lysine biosynthesis, succinyl-DAP pathway, aspartate => lysine (module M00016, partly present)
Step 1: L-Aspartate <=> 4-Phospho-L-aspartate. Reaction R00480 (GJR95_28490, GJR95_30505, thrA), as in step 1 of module M00527.
Step 2: 4-Phospho-L-aspartate <=> L-Aspartate 4-semialdehyde. Reaction R02291 (GJR95_27435), as in step 2 of module M00527.
Step 3: L-Aspartate 4-semialdehyde <=> (2S,4S)-4-Hydroxy-2,3,4,5-tetrahydrodipicolinate. Reaction R10147 (GJR95_35355, GJR95_35415, GJR95_40440), as in step 3 of module M00527.
Step 4: (2S,4S)-4-Hydroxy-2,3,4,5-tetrahydrodipicolinate <=> 2,3,4,5-Tetrahydrodipicolinate. Reaction R04198 (dapB), as in step 4 of module M00527. Alternatively: Reaction R04199 (dapB), as in step 4 of module M00527.
Step 5: 2,3,4,5-Tetrahydrodipicolinate <=> N-Succinyl-2-L-amino-6-oxoheptanedioate. Succinyl-CoA + 2,3,4,5-Tetrahydrodipicolinate + H2O <=> CoA + N-Succinyl-2-L-amino-6-oxoheptanedioate (R04365, EC 2.3.1.117). Catalysed by 2,3,4,5-tetrahydropyridine-2,6-dicarboxylate N-succinyltransferase: GJR95_02120.
Step 6: N-Succinyl-2-L-amino-6-oxoheptanedioate <=> N-Succinyl-LL-2,6-diaminoheptanedioate. N-Succinyl-LL-2,6-diaminoheptanedioate + 2-Oxoglutarate <=> N-Succinyl-2-L-amino-6-oxoheptanedioate + L-Glutamate (R04475, EC 2.6.1.17). Catalysed by acetylornithine/N-succinyldiaminopimelate aminotransferase: GJR95_32925.
Step 7: N-Succinyl-LL-2,6-diaminoheptanedioate <=> LL-2,6-Diaminoheptanedioate. Reaction R02734. No gene is listed for this step.
Step 8: LL-2,6-Diaminoheptanedioate <=> meso-2,6-Diaminoheptanedioate. Reaction R02735 (GJR95_18230), as in step 6 of module M00527.
Step 9: meso-2,6-Diaminoheptanedioate <=> L-Lysine. Reaction R00451 (lysA), as in step 7 of module M00527.

Methionine biosynthesis, aspartate => homoserine => methionine (module M00017, partly present)
Step 1: L-Aspartate <=> 4-Phospho-L-aspartate. Reaction R00480 (GJR95_28490, GJR95_30505, thrA), as in step 1 of module M00527.
Step 2: 4-Phospho-L-aspartate <=> L-Aspartate 4-semialdehyde. Reaction R02291 (GJR95_27435), as in step 2 of module M00527.
Step 3: L-Aspartate 4-semialdehyde <=> L-Homoserine. Reaction R01773 (thrA), as in step 3 of module M00018. Alternatively: Reaction R01775 (thrA), as in step 3 of module M00018.
Step 4: L-Homoserine <=> O-Succinyl-L-homoserine. Succinyl-CoA + L-Homoserine <=> CoA + O-Succinyl-L-homoserine (R01777, EC 2.3.1.46). Catalysed by homoserine O-acetyltransferase/O-succinyltransferase: metX (GJR95_21000), GJR95_24805.
Step 5: O-Succinyl-L-homoserine <=> L-Cystathionine. O-Succinyl-L-homoserine + L-Cysteine <=> L-Cystathionine + Succinate (R03260, EC 2.5.1.48). Catalysed by cystathionine gamma-synthase: GJR95_00965, GJR95_01140.
Step 6: From the product of step 3: L-Homoserine <=> O-Phospho-L-homoserine. Reaction R01771 (GJR95_09220), as in step 4 of module M00018.
Step 7: O-Phospho-L-homoserine <=> L-Cystathionine. Reaction R13363. No gene is listed for this step.
Step 8: L-Cystathionine <=> L-Homocysteine. Reaction R01286. No gene is listed for this step.
Step 9: L-Homocysteine <=> L-Methionine. 5-Methyltetrahydrofolate + L-Homocysteine <=> Tetrahydrofolate + L-Methionine (R00946, EC 2.1.1.13). Catalysed by 5-methyltetrahydrofolate--homocysteine methyltransferase: metH (GJR95_15530). Alternatively: 5-Methyltetrahydropteroyltri-L-glutamate + L-Homocysteine <=> Tetrahydropteroyltri-L-glutamate + L-Methionine (R04405, EC 2.1.1.14). Catalysed by 5-methyltetrahydropteroyltriglutamate--homocysteine methyltransferase: GJR95_22390, metE (GJR95_39510).

Riboflavin biosynthesis, plants and bacteria, GTP => riboflavin/FMN/FAD (module M00125, partly present)
Step 1: GTP <=> 2,5-Diamino-6-(5-phospho-D-ribosylamino)pyrimidin-4(3H)-one. GTP + 4 H2O <=> Formate + 2,5-Diamino-6-(5-phospho-D-ribosylamino)pyrimidin-4(3H)-one + 2 Orthophosphate (R00425, EC 3.5.4.25). Catalysed by GTP cyclohydrolase II: ribA (GJR95_03775); 3,4-dihydroxy 2-butanone 4-phosphate synthase / GTP cyclohydrolase II: GJR95_38825.
Step 2: 2,5-Diamino-6-(5-phospho-D-ribosylamino)pyrimidin-4(3H)-one <=> 5-Amino-6-(5'-phosphoribosylamino)uracil. 2,5-Diamino-6-(5-phospho-D-ribosylamino)pyrimidin-4(3H)-one + H2O <=> 5-Amino-6-(5'-phosphoribosylamino)uracil + Ammonia (R03459, EC 3.5.4.26). Catalysed by diaminohydroxyphosphoribosylaminopyrimidine deaminase / 5-amino-6-(5-phosphoribosylamino)uracil reductase: ribD (GJR95_06680).
Step 3: 5-Amino-6-(5'-phosphoribosylamino)uracil <=> 5-Amino-6-(5'-phospho-D-ribitylamino)uracil. 5-Amino-6-(5'-phospho-D-ribitylamino)uracil + NADP+ <=> 5-Amino-6-(5'-phosphoribosylamino)uracil + NADPH + H+ (R03458, EC 1.1.1.193). Catalysed by diaminohydroxyphosphoribosylaminopyrimidine deaminase / 5-amino-6-(5-phosphoribosylamino)uracil reductase: ribD.
Step 4: 5-Amino-6-(5'-phospho-D-ribitylamino)uracil <=> 5-Amino-6-(1-D-ribitylamino)uracil. Reaction R07280. No gene is listed for this step.
Step 5: New starting compound: D-Ribulose 5-phosphate <=> L-3,4-Dihydroxybutan-2-one 4-phosphate. D-Ribulose 5-phosphate <=> L-3,4-Dihydroxybutan-2-one 4-phosphate + Formate (R07281, EC 4.1.99.12). Catalysed by 3,4-dihydroxy 2-butanone 4-phosphate synthase / GTP cyclohydrolase II: GJR95_38825.
Step 6: 5-Amino-6-(1-D-ribitylamino)uracil + L-3,4-Dihydroxybutan-2-one 4-phosphate <=> 6,7-Dimethyl-8-(D-ribityl)lumazine. 5-Amino-6-(1-D-ribitylamino)uracil + L-3,4-Dihydroxybutan-2-one 4-phosphate <=> 6,7-Dimethyl-8-(D-ribityl)lumazine + 2 H2O + Orthophosphate (R04457, EC 2.5.1.78). Catalysed by 6,7-dimethyl-8-ribityllumazine synthase: GJR95_30500.
Step 7: 6,7-Dimethyl-8-(D-ribityl)lumazine <=> Riboflavin. 2 6,7-Dimethyl-8-(D-ribityl)lumazine <=> Riboflavin + 5-Amino-6-(1-D-ribitylamino)uracil (R00066, EC 2.5.1.9). Catalysed by riboflavin synthase: GJR95_13365.
Step 8: Riboflavin <=> FMN. ATP + Riboflavin <=> ADP + FMN (R00549, EC 2.7.1.26). Catalysed by riboflavin kinase / FMN adenylyltransferase: GJR95_08220.
Step 9: FMN <=> FAD. ATP + FMN <=> Diphosphate + FAD (R00161, EC 2.7.7.2). Catalysed by riboflavin kinase / FMN adenylyltransferase: GJR95_08220.

Menaquinone biosynthesis, chorismate (+ polyprenyl-PP) => menaquinol (module M00116, partly present)
Step 1: Chorismate <=> Isochorismate (R01717, EC 5.4.4.2). Catalysed by isochorismate synthase: GJR95_03235.
Step 2: Isochorismate <=> 2-Succinyl-5-enolpyruvyl-6-hydroxy-3-cyclohexene-1-carboxylate. Isochorismate + 2-Oxoglutarate <=> 2-Succinyl-5-enolpyruvyl-6-hydroxy-3-cyclohexene-1-carboxylate + CO2 (R08165, EC 2.2.1.9). Catalysed by 2-succinyl-5-enolpyruvyl-6-hydroxy-3-cyclohexene-1-carboxylate synthase: menD (GJR95_02095).
Step 3: 2-Succinyl-5-enolpyruvyl-6-hydroxy-3-cyclohexene-1-carboxylate <=> (1R,6R)-6-Hydroxy-2-succinylcyclohexa-2,4-diene-1-carboxylate. Reaction R08166. No gene is listed for this step.
Step 4: (1R,6R)-6-Hydroxy-2-succinylcyclohexa-2,4-diene-1-carboxylate <=> 2-Succinylbenzoate. 2-Succinylbenzoate + H2O <=> (1R,6R)-6-Hydroxy-2-succinylcyclohexa-2,4-diene-1-carboxylate (R04031, EC 4.2.1.113). Catalysed by o-succinylbenzoate synthase: GJR95_30885.
Step 5: 2-Succinylbenzoate <=> 2-Succinylbenzoyl-CoA. ATP + 2-Succinylbenzoate + CoA <=> AMP + Diphosphate + 2-Succinylbenzoyl-CoA (R04030, EC 6.2.1.26). Catalysed by o-succinylbenzoate---CoA ligase: GJR95_06850.
Step 6: 2-Succinylbenzoyl-CoA <=> 1,4-Dihydroxy-2-naphthoyl-CoA. 2-Succinylbenzoyl-CoA <=> 1,4-Dihydroxy-2-naphthoyl-CoA + H2O (R07263, EC 4.1.3.36). Catalysed by naphthoate synthase: menB (GJR95_06865).
Step 7: 1,4-Dihydroxy-2-naphthoyl-CoA <=> 1,4-Dihydroxy-2-naphthoate. 1,4-Dihydroxy-2-naphthoyl-CoA + H2O <=> 1,4-Dihydroxy-2-naphthoate + CoA (R07262, EC 3.1.2.28). Catalysed by 1,4-dihydroxy-2-naphthoyl-CoA hydrolase: GJR95_02925.
Step 8: 1,4-Dihydroxy-2-naphthoate + all-trans-Polyprenyl diphosphate <=> Demethylmenaquinol. all-trans-Polyprenyl diphosphate + 1,4-Dihydroxy-2-naphthoate <=> Demethylmenaquinol + Diphosphate + CO2 (R10757, EC 2.5.1.74). Catalysed by 1,4-dihydroxy-2-naphthoate polyprenyltransferase: GJR95_20105.
Step 9: Demethylmenaquinol <=> Menaquinol. Demethylmenaquinol + S-Adenosyl-L-methionine <=> Menaquinol + S-Adenosyl-L-homocysteine (R09736, EC 2.1.1.163). Catalysed by demethylmenaquinone methyltransferase / 2-methoxy-6-polyprenyl-1,4-benzoquinol methylase: ubiE (GJR95_06075).

Pimeloyl-ACP biosynthesis, BioC-BioH pathway, malonyl-ACP => pimeloyl-ACP (module M00572, partly present)
Step 1: Malonyl-[acyl-carrier protein] <=> Malonyl-[acp] methyl ester. Reaction R09543. No gene is listed for this step.
Step 2: Malonyl-[acp] methyl ester <=> 3-Ketoglutaryl-[acp] methyl ester. Malonyl-[acp] methyl ester + Malonyl-[acyl-carrier protein] <=> 3-Ketoglutaryl-[acp] methyl ester + CO2 + Acyl-carrier protein (R10115, EC 2.3.1.179). Catalysed by 3-oxoacyl-[acyl-carrier-protein] synthase II: GJR95_14890, GJR95_14900, fabF.
Step 3: 3-Ketoglutaryl-[acp] methyl ester <=> 3-Hydroxyglutaryl-[acp] methyl ester. 3-Ketoglutaryl-[acp] methyl ester + NADPH + H+ <=> 3-Hydroxyglutaryl-[acp] methyl ester + NADP+ (R10116, EC 1.1.1.100). Catalysed by 3-oxoacyl-[acyl-carrier protein] reductase: GJR95_02670, GJR95_02675, GJR95_07415, GJR95_13845, GJR95_23550, fabG, GJR95_34170, GJR95_37995.
Step 4: 3-Hydroxyglutaryl-[acp] methyl ester <=> Enoylglutaryl-[acp] methyl ester. 3-Hydroxyglutaryl-[acp] methyl ester <=> Enoylglutaryl-[acp] methyl ester + H2O (R10117, EC 4.2.1.59). Catalysed by 3-hydroxyacyl-[acyl-carrier-protein] dehydratase: GJR95_14895.
Step 5: Enoylglutaryl-[acp] methyl ester <=> Glutaryl-[acp] methyl ester. Enoylglutaryl-[acp] methyl ester + NADPH + H+ <=> Glutaryl-[acp] methyl ester + NADP+ (R10118, EC 1.3.1.10). Catalysed by enoyl-[acyl-carrier protein] reductase I: GJR95_30560.
Step 6: Glutaryl-[acp] methyl ester <=> 3-Ketopimeloyl-[acp] methyl ester. Glutaryl-[acp] methyl ester + Malonyl-[acyl-carrier protein] <=> 3-Ketopimeloyl-[acp] methyl ester + CO2 + Acyl-carrier protein (R10119, EC 2.3.1.179). Catalysed by 3-oxoacyl-[acyl-carrier-protein] synthase II: GJR95_14890, GJR95_14900, fabF.
Step 7: 3-Ketopimeloyl-[acp] methyl ester <=> 3-Hydroxypimeloyl-[acp] methyl ester. 3-Ketopimeloyl-[acp] methyl ester + NADPH + H+ <=> 3-Hydroxypimeloyl-[acp] methyl ester + NADP+ (R10120, EC 1.1.1.100). Catalysed by 3-oxoacyl-[acyl-carrier protein] reductase: GJR95_02670, GJR95_02675, GJR95_07415, GJR95_13845, GJR95_23550, fabG, GJR95_34170, GJR95_37995.
Step 8: 3-Hydroxypimeloyl-[acp] methyl ester <=> Enoylpimeloyl-[acp] methyl ester. 3-Hydroxypimeloyl-[acp] methyl ester <=> Enoylpimeloyl-[acp] methyl ester + H2O (R10121, EC 4.2.1.59). Catalysed by 3-hydroxyacyl-[acyl-carrier-protein] dehydratase: GJR95_14895.
Step 9: Enoylpimeloyl-[acp] methyl ester <=> Pimeloyl-[acyl-carrier protein] methyl ester. Enoylpimeloyl-[acp] methyl ester + NADPH + H+ <=> Pimeloyl-[acyl-carrier protein] methyl ester + NADP+ (R10122, EC 1.3.1.10). Catalysed by enoyl-[acyl-carrier protein] reductase I: GJR95_30560.
Step 10: Pimeloyl-[acyl-carrier protein] methyl ester <=> Pimeloyl-[acyl-carrier protein]. Reaction R09725. No gene is listed for this step.

Heme biosynthesis, bacteria, glutamyl-tRNA => coproporphyrin III => heme (module M00926, partly present)
Step 1: L-Glutamyl-tRNA(Glu) <=> (S)-4-Amino-5-oxopentanoate. Reaction R04109 (GJR95_29480), as in step 2 of module M00121.
Step 2: (S)-4-Amino-5-oxopentanoate <=> 5-Aminolevulinate. Reaction R02272 (GJR95_02480, hemL), as in step 3 of module M00121.
Step 3: 5-Aminolevulinate <=> Porphobilinogen. Reaction R00036 (hemB), as in step 4 of module M00121.
Step 4: Porphobilinogen <=> Hydroxymethylbilane. Reaction R00084 (hemC), as in step 5 of module M00121.
Step 5: Hydroxymethylbilane <=> Uroporphyrinogen III. Reaction R03165 (GJR95_21490), as in step 6 of module M00121.
Step 6: Uroporphyrinogen III <=> Coproporphyrinogen III. Reaction R03197 (hemE), as in step 7 of module M00121.
Step 7: Coproporphyrinogen III <=> Coproporphyrin III. Coproporphyrinogen III + 3 Oxygen <=> Coproporphyrin III + 3 Hydrogen peroxide (R04178, EC 1.3.3.15). Catalysed by protoporphyrinogen/coproporphyrinogen III oxidase: hemG.
Step 8: Coproporphyrin III <=> Fe-coproporphyrin III. Fe-coproporphyrin III + 2 H+ <=> Coproporphyrin III + Fe2+ (R11329, EC 4.99.1.9). Catalysed by protoporphyrin/coproporphyrin ferrochelatase: GJR95_00445.
Step 9: Fe-coproporphyrin III <=> Heme. Reaction R11522. No gene is listed for this step.

Cobalamin biosynthesis, cobyrinate a,c-diamide => cobalamin (module M00122, partly present)
Step 1: Cob(II)yrinate a,c diamide <=> Adenosyl cobyrinate a,c diamide. 2 ATP + 2 Cob(II)yrinate a,c diamide + [Reduced NADPH---hemoprotein reductase] <=> 2 Triphosphate + 2 Adenosyl cobyrinate a,c diamide + [Oxidized NADPH---hemoprotein reductase] (R12184, EC 2.5.1.17). Catalysed by cob(I)alamin adenosyltransferase: GJR95_34690.
Step 2: Adenosyl cobyrinate a,c diamide <=> Adenosyl cobyrinate hexaamide. Reaction R05225. No gene is listed for this step.
Step 3: Adenosyl cobyrinate hexaamide <=> Adenosyl cobinamide. Reaction R07302. No gene is listed for this step.
Step 4: Adenosyl cobinamide <=> Adenosyl cobinamide phosphate. Adenosyl cobinamide + ATP <=> Adenosyl cobinamide phosphate + ADP (R05221, EC 2.7.1.156). Catalysed by adenosylcobinamide kinase / adenosylcobinamide-phosphate guanylyltransferase: cobU (GJR95_39010). Alternatively: Adenosyl cobinamide + GTP <=> Adenosyl cobinamide phosphate + GDP (R06558, EC 2.7.1.156). Catalysed by adenosylcobinamide kinase / adenosylcobinamide-phosphate guanylyltransferase: cobU.
Step 5: Adenosyl cobinamide phosphate <=> Adenosine-GDP-cobinamide. Adenosyl cobinamide phosphate + GTP <=> Adenosine-GDP-cobinamide + Diphosphate (R05222, EC 2.7.7.62). Catalysed by adenosylcobinamide kinase / adenosylcobinamide-phosphate guanylyltransferase: cobU.
Step 6: New starting compound: Dimethylbenzimidazole <=> N1-(5-Phospho-alpha-D-ribosyl)-5,6-dimethylbenzimidazole. Nicotinate D-ribonucleotide + Dimethylbenzimidazole <=> Nicotinate + N1-(5-Phospho-alpha-D-ribosyl)-5,6-dimethylbenzimidazole + H+ (R04148, EC 2.4.2.21). Catalysed by nicotinate-nucleotide--dimethylbenzimidazole phosphoribosyltransferase: cobT (GJR95_40795).
Step 7: N1-(5-Phospho-alpha-D-ribosyl)-5,6-dimethylbenzimidazole <=> alpha-Ribazole. N1-(5-Phospho-alpha-D-ribosyl)-5,6-dimethylbenzimidazole + H2O <=> alpha-Ribazole + Orthophosphate (R04594, EC 3.1.3.73). Catalysed by alpha-ribazole phosphatase: GJR95_40785.
Step 8: Adenosine-GDP-cobinamide + alpha-Ribazole <=> Cobamide coenzyme. Cobamide coenzyme + GMP <=> Adenosine-GDP-cobinamide + alpha-Ribazole (R05223, EC 2.7.8.26). Catalysed by adenosylcobinamide-GDP ribazoletransferase: GJR95_40790.

Siroheme biosynthesis, glutamyl-tRNA => siroheme (module M00846, partly present)
Step 1: L-Glutamyl-tRNA(Glu) <=> (S)-4-Amino-5-oxopentanoate. Reaction R04109 (GJR95_29480), as in step 2 of module M00121.
Step 2: (S)-4-Amino-5-oxopentanoate <=> 5-Aminolevulinate. Reaction R02272 (GJR95_02480, hemL), as in step 3 of module M00121.
Step 3: 5-Aminolevulinate <=> Porphobilinogen. Reaction R00036 (hemB), as in step 4 of module M00121.
Step 4: Porphobilinogen <=> Hydroxymethylbilane. Reaction R00084 (hemC), as in step 5 of module M00121.
Step 5: Hydroxymethylbilane <=> Uroporphyrinogen III. Reaction R03165 (GJR95_21490), as in step 6 of module M00121.
Step 6: Uroporphyrinogen III <=> Precorrin 2. 2 S-Adenosyl-L-methionine + Uroporphyrinogen III <=> 2 S-Adenosyl-L-homocysteine + Precorrin 2 (R03194, EC 2.1.1.107). Catalysed by uroporphyrin-III C-methyltransferase: cobA (GJR95_00325), cobA (GJR95_17865).
Step 7: Precorrin 2 <=> Sirohydrochlorin. Precorrin 2 + NAD+ <=> Sirohydrochlorin + NADH + H+ (R03947, EC 1.3.1.76). Catalysed by precorrin-2 dehydrogenase: GJR95_03920.
Step 8: Sirohydrochlorin <=> Siroheme. Reaction R02864. No gene is listed for this step.

Arginine biosynthesis, glutamate => acetylcitrulline => arginine (module M00845, partly present)
Step 1: L-Glutamate <=> N-Acetyl-L-glutamate. Reaction R00259 (GJR95_06120), as in step 1 of module M00028.
Step 2: N-Acetyl-L-glutamate <=> N-Acetyl-L-glutamate 5-phosphate. Reaction R02649 (argB), as in step 2 of module M00028.
Step 3: N-Acetyl-L-glutamate 5-phosphate <=> N-Acetyl-L-glutamate 5-semialdehyde. Reaction R03443 (GJR95_13820), as in step 3 of module M00028.
Step 4: N-Acetyl-L-glutamate 5-semialdehyde <=> N-Acetylornithine. Reaction R02283 (GJR95_32925), as in step 4 of module M00028.
Step 5: N-Acetylornithine + Carbamoyl phosphate <=> N-Acetyl-L-citrulline. Reaction R07245. No gene is listed for this step.
Step 6: N-Acetyl-L-citrulline <=> L-Citrulline. N-Acetyl-L-citrulline + H2O <=> Acetate + L-Citrulline (R09107, EC 3.5.1.16). Catalysed by acetylornithine deacetylase: GJR95_13295.
Step 7: L-Citrulline + L-Aspartate <=> N-(L-Arginino)succinate. ATP + L-Citrulline + L-Aspartate <=> AMP + Diphosphate + N-(L-Arginino)succinate (R01954, EC 6.3.4.5). Catalysed by argininosuccinate synthase: GJR95_13830.
Step 8: N-(L-Arginino)succinate <=> L-Arginine + Fumarate. N-(L-Arginino)succinate <=> Fumarate + L-Arginine (R01086, EC 4.3.2.1). Catalysed by argininosuccinate lyase: argH (GJR95_33640).

Thiamine biosynthesis, prokaryotes, AIR (+ DXP/tyrosine) => TMP/TPP (module M00127, partly present)
Step 1: Sulfur-carrier protein <=> Adenylyl-[sulfur-carrier protein]. Reaction R07459. No gene is listed for this step.
Step 2: Adenylyl-[sulfur-carrier protein] <=> Thiocarboxy-[sulfur-carrier protein]. Reaction R07461. No gene is listed for this step.
Step 3: New starting compound: L-Tyrosine <=> Iminoglycine. L-Tyrosine + S-Adenosyl-L-methionine + Reduced acceptor <=> Iminoglycine + 4-Cresol + 5'-Deoxyadenosine + L-Methionine + Acceptor (R10246, EC 4.1.99.19). Catalysed by 2-iminoacetate synthase: thiH (GJR95_02260).
Step 4: 1-Deoxy-D-xylulose 5-phosphate + Iminoglycine + Thiocarboxy-[sulfur-carrier protein] <=> 2-[(2R,5Z)-2-Carboxy-4-methylthiazol-5(2H)-ylidene]ethyl phosphate. 1-Deoxy-D-xylulose 5-phosphate + Iminoglycine + Thiocarboxy-[sulfur-carrier protein] <=> 2-[(2R,5Z)-2-Carboxy-4-methylthiazol-5(2H)-ylidene]ethyl phosphate + Sulfur-carrier protein + 2 H2O (R10247, EC 2.8.1.10). Catalysed by thiazole synthase: GJR95_02255.
Step 5: 2-[(2R,5Z)-2-Carboxy-4-methylthiazol-5(2H)-ylidene]ethyl phosphate <=> 2-(2-Carboxy-4-methylthiazol-5-yl)ethyl phosphate. Reaction R09977. No gene is listed for this step.
Step 6: New starting compound: Aminoimidazole ribotide <=> 4-Amino-2-methyl-5-(phosphooxymethyl)pyrimidine. Aminoimidazole ribotide + S-Adenosyl-L-methionine <=> 4-Amino-2-methyl-5-(phosphooxymethyl)pyrimidine + 5'-Deoxyadenosine + L-Methionine + Formate + CO (R03472, EC 4.1.99.17). Catalysed by phosphomethylpyrimidine synthase: thiC (GJR95_02245).
Step 7: 4-Amino-2-methyl-5-(phosphooxymethyl)pyrimidine <=> 4-Amino-5-hydroxymethyl-2-methylpyrimidine diphosphate. Reaction R04509 (thiD), as in step 3 of module M00899.
Step 8: 4-Amino-5-hydroxymethyl-2-methylpyrimidine diphosphate + 2-(2-Carboxy-4-methylthiazol-5-yl)ethyl phosphate <=> Thiamin monophosphate. 4-Amino-5-hydroxymethyl-2-methylpyrimidine diphosphate + 2-(2-Carboxy-4-methylthiazol-5-yl)ethyl phosphate <=> Thiamin monophosphate + Diphosphate + CO2 (R10712, EC 2.5.1.3). Catalysed by thiamine-phosphate pyrophosphorylase: GJR95_02250, GJR95_02270, thiE.
Step 9: Thiamin monophosphate <=> Thiamin diphosphate. ATP + Thiamin monophosphate <=> ADP + Thiamin diphosphate (R00617, EC 2.7.4.16). Catalysed by thiamine-monophosphate kinase: thiL (GJR95_11045).

De novo pyrimidine biosynthesis, glutamine (+ PRPP) => UMP (module M00051, partly present)
Step 1: L-Glutamine <=> Carbamoyl phosphate. 2 ATP + L-Glutamine + HCO3- + H2O <=> 2 ADP + Orthophosphate + L-Glutamate + Carbamoyl phosphate (R00575, EC 6.3.5.5). Catalysed by carbamoyl-phosphate synthase large subunit: carB (GJR95_39840); carbamoyl-phosphate synthase small subunit: carA (GJR95_24900).
Step 2: Carbamoyl phosphate <=> N-Carbamoyl-L-aspartate. Carbamoyl phosphate + L-Aspartate <=> Orthophosphate + N-Carbamoyl-L-aspartate (R01397, EC 2.1.3.2). Catalysed by aspartate carbamoyltransferase catalytic subunit: GJR95_14575.
Step 3: N-Carbamoyl-L-aspartate <=> (S)-Dihydroorotate. (S)-Dihydroorotate + H2O <=> N-Carbamoyl-L-aspartate (R01993, EC 3.5.2.3). Catalysed by dihydroorotase: GJR95_10895, GJR95_16515, GJR95_29200.
Step 4: (S)-Dihydroorotate <=> Orotate. (S)-Dihydroorotate + Quinone <=> Orotate + Hydroquinone (R01868, EC 1.3.5.2). Catalysed by dihydroorotate dehydrogenase: GJR95_25895.
Step 5: Orotate + 5-Phospho-alpha-D-ribose 1-diphosphate <=> Orotidine 5'-phosphate. Orotidine 5'-phosphate + Diphosphate <=> Orotate + 5-Phospho-alpha-D-ribose 1-diphosphate (R01870, EC 2.4.2.10). Catalysed by orotate phosphoribosyltransferase: GJR95_35535.
Step 6: Orotidine 5'-phosphate <=> UMP. Orotidine 5'-phosphate <=> UMP + CO2 (R00965, EC 4.1.1.23). Catalysed by orotidine-5'-phosphate decarboxylase: pyrF (GJR95_13145).

PreQ1 biosynthesis, GTP => 7-Aminomethyl-7-deazaguanine (module M00988, partly present)
Step 1: GTP <=> Formamidopyrimidine nucleoside triphosphate. Reaction R00428 (folE), as in step 1 of module M00126.
Step 2: Formamidopyrimidine nucleoside triphosphate <=> 2,5-Diaminopyrimidine nucleoside triphosphate. Reaction R05046 (folE), as in step 2 of module M00126.
Step 3: 2,5-Diaminopyrimidine nucleoside triphosphate <=> 2,5-Diamino-6-(5'-triphosphoryl-3',4'-trihydroxy-2'-oxopentyl)-amino-4-oxopyrimidine. Reaction R05048 (folE), as in step 3 of module M00126.
Step 4: 2,5-Diamino-6-(5'-triphosphoryl-3',4'-trihydroxy-2'-oxopentyl)-amino-4-oxopyrimidine <=> 7,8-Dihydroneopterin 3'-triphosphate. Reaction R04639 (folE), as in step 4 of module M00126.
